# Cardiolipin Biosynthesis CL(14:0/22:5(7Z,10Z,13Z,16Z,19Z)/18:1(9Z)/20:2(11Z,14Z)) (PW304869)

Organism: Mus musculus
Category: Metabolic
Propagated by homology from PW222892

## Description
Cardiolipin (CL) is an important component of the inner mitochondrial membrane where it constitutes about 20% of the total lipid composition. It is essential for the optimal function of numerous enzymes that are involved in mitochondrial energy metabolism (Wikipedia). Cardiolipin biosynthesis occurs mainly in the mitochondria, but there also exists an alternative synthesis route for CDP-diacylglycerol that takes place in the endoplasmic reticulum. This second route may supplement this pathway. All membrane-localized enzymes are coloured dark green in the image. First, dihydroxyacetone phosphate (or glycerone phosphate) from glycolysis is used by the cytosolic enzyme glycerol-3-phosphate dehydrogenase [NAD(+)] to synthesize sn-glycerol 3-phosphate. Second, the mitochondrial outer membrane enzyme glycerol-3-phosphate acyltransferase esterifies an acyl-group to the sn-1 position of sn-glycerol 3-phosphate to form 1-acyl-sn-glycerol 3-phosphate (lysophosphatidic acid or LPA). Third, the enzyme 1-acyl-sn-glycerol-3-phosphate acyltransferase converts LPA into phosphatidic acid (PA or 1,2-diacyl-sn-glycerol 3-phosphate) by esterifying an acyl-group to the sn-2 position of the glycerol backbone. PA is then transferred to the inner mitochondrial membrane to continue cardiolipin synthesis. Fourth, magnesium-dependent phosphatidate cytidylyltransferase catalyzes the conversion of PA into CDP-diacylglycerol. Fifth, CDP-diacylglycerol--glycerol-3-phosphate 3-phosphatidyltransferase synthesizes phosphatidylglycerophosphate (PGP). Sixth, phosphatidylglycerophosphatase and protein-tyrosine phosphatase dephosphorylates PGP to form phosphatidylglycerol (PG). Last, cardiolipin synthase catalyzes the synthesis of cardiolipin by transferring a phosphatidyl group from a second CDP-diacylglycerol to PG. It requires a divalent metal cation cofactor.

## Reactions among these elements
1. Dihydroxyacetone phosphate + NADH => Glycerol 3-phosphate + NAD; catalyst: Glycerol-3-phosphate dehydrogenase [NAD(+)], cytoplasmic (Gpd1)
2. CDP-DG(14:0/18:1(9Z)) + Glycerol 3-phosphate => PGP(14:0/18:1(9Z)) + Cytidine monophosphate; catalyst: CDP-diacylglycerol--glycerol-3-phosphate 3-phosphatidyltransferase, mitochondrial
3. Tetradecanoyl-CoA  + Glycerol 3-phosphate => Coenzyme A + LysoPA(14:0/0:0); catalyst: Glycerol-3-phosphate acyltransferase (Gpam), glycerol-3-phosphate acyltransferase
4. LysoPA(14:0/0:0) + Oleoyl-CoA => Coenzyme A + PA(14:0/18:1(9Z)); catalyst: 1-Acyl-sn-glycerol-3-phosphate acyltransferase epsilon

## Proteins
Glycerol-3-phosphate dehydrogenase [NAD(+)], cytoplasmic (Gpd1, P13707); Glycerol-3-phosphate dehydrogenase [NAD(+)], cytoplasmic (Gpd1, Q5DTS5); 1-Acyl-sn-glycerol-3-phosphate acyltransferase epsilon (Agpat5, Q9D1E8); 1-acyl-sn-glycerol-3-phosphate acyltransferase epsilon (Agpat5, Q8CGN6); Phosphatidate cytidylyltransferase 2 (Cds2, Q99L43); Phosphatidate cytidylyltransferase 2 (Cds2, Q6NSU1); CDP-diacylglycerol--glycerol-3-phosphate 3-phosphatidyltransferase, mitochondrial (Pgs1, Q8BHF7); CDP-diacylglycerol--glycerol-3-phosphate 3-phosphatidyltransferase, mitochondrial (Pgs1, Q8R4R7); Phosphatidylglycerophosphatase and protein-tyrosine phosphatase 1 (Ptpmt1, Q66GT5); Phosphatidylglycerophosphatase and protein-tyrosine phosphatase 1 (Ptpmt1, Q9D622); Glycerol-3-phosphate acyltransferase; Cardiolipin synthase

## Genes in the diagram
Gpam, Crls1

## Metabolites
CDP-DG(14:0/18:1(9Z)); Coenzyme A; Cytidine monophosphate; Cytidine triphosphate; Dihydroxyacetone phosphate; Glycerol 3-phosphate; Hydrogen Ion; LysoPA(14:0/0:0); NAD; NADH; Oleoyl-CoA; PA(14:0/18:1(9Z)); PG(16:0/16:0); PGP(14:0/18:1(9Z)); Phosphate; Pyrophosphate; Tetradecanoyl-CoA ; Water